Cysteine and methionine metabolism in Chlamydomonas reinhardtii
Subsystem of iCre1355_mixo (FarukEfe/McMasterU-iGEM-2025-Modelling), a genome-scale metabolic model of Chlamydomonas reinhardtii. It holds 12 reactions and 12 genes.

- L-Cysteine + 2-Oxoglutarate <=> Mercaptopyruvate + L-Glutamate in the mitochondria. L-Cysteine:2-oxoglutarate aminotransferase (EC 2.6.1.1, 2.6.1.3), encoded by Cre02.g097900.t1.2 or Cre09.g387726.t1.1 or Cre06.g257950.t1.2 or Cre02.g147302.t1.1.
- Mercaptopyruvate + HSO3- <=> Thiosulfate + Pyruvate in the mitochondria. 3-Mercaptopyruvate:sulfite sulfurtransferase, encoded by Cre13.g607050.t1.2.
- O-Acetyl-L-serine + Thiosulfate => S-Sulfo-L-cysteine + Acetate + H+ in the mitochondria. O3-Acetyl-L-serine acetate-lyase (adding hydrogen sulfide), mitochondria (EC 2.5.1.47), encoded by Cre16.g685550.t1.2 or Cre03.g172850.t1.2 or Cre08.g367600.t1.2.
- 3-Sulfinopyruvate + H2O => HSO3- + Pyruvate in the chloroplast. 3-sulfinopyruvate hydrolase (spontaneous), chloroplast (EC 3.13.1), no gene assigned.
- 3-Sulfinopyruvate + H2O => HSO3- + Pyruvate in the mitochondria. 3-sulfinopyruvate hydrolase (spontaneous), mitochondria (EC 3.13.1), no gene assigned.
- O-Acetyl-L-serine + Thiosulfate => S-Sulfo-L-cysteine + Acetate + H+ in the cytosol. O3-Acetyl-L-serine acetate-lyase (adding hydrogen sulfide), cytosol (EC 2.5.1.47), encoded by Cre16.g664250.t1.2 or Cre16.g685550.t1.2 or Cre03.g172850.t1.2 or Cre08.g367600.t1.2 or Cre03.g144627.t1.1.
- O-Acetyl-L-serine + Thiosulfate => S-Sulfo-L-cysteine + Acetate + H+ in the chloroplast. O3-Acetyl-L-serine acetate-lyase (adding hydrogen sulfide), chloroplast (EC 2.5.1.47), encoded by Cre16.g685550.t1.2 or Cre03.g172850.t1.2 or Cre03.g144627.t1.1.
- O-Succinyl-L-homoserine + L-Cysteine => L-Cystathionine + Succinate + H+ in the chloroplast. O-Succinyl-L-homoserine succinate-lyase (adding cysteine) (EC 2.5.1.48), encoded by Cre03.g144627.t1.1.
- O-Succinyl-L-homoserine + H2O => 2-Oxobutanoate + Succinate + Ammonium + H+ in the chloroplast. O-Succinyl-L-homoserine succinate-lyase (deaminating;2-oxobutanoate-forming) (EC 2.5.1.48, 4.2.99.9, 4.3.1), encoded by Cre03.g144627.t1.1.
- H2O + D-Cysteine => H+ + Ammonium + Pyruvate + Hydrogen sulfide in the mitochondria. D-cysteine sulfide-lyase (deaminating; pyruvate-forming), mitochondria, encoded by Cre07.g319320.t1.1 or Cre07.g319400.t1.2.
- H2O + D-Cysteine => H+ + Ammonium + Pyruvate + Hydrogen sulfide in the chloroplast. D-cysteine sulfide-lyase (deaminating; pyruvate-forming), chloroplast, encoded by Cre07.g319320.t1.1 or Cre07.g319400.t1.2.
- O-Succinyl-L-homoserine + Hydrogen sulfide => L-Homocysteine + Succinate in the chloroplast. O-succinyl-L-homoserine succinate-lyase (adding hydrogen sulfide) (EC 2.5.1.-, 2.5.1.48), encoded by Cre03.g144627.t1.1.